Generated by homology with MetaCyc database (JunGeng/Microbiota-D3): UMP biosynthesis III
Organism: Streptococcus sp. oral taxon 071 str. 73H25AP
6 reactions and 8 genes.

1. dihydroorotase;dihydrooratase (DIHYDROOROT-RXN), EC 3.5.2.3
   (S)-dihydroorotate + H2O ⇌ N-carbamoyl-L-aspartate + H+  (system)
   Genes: WP_000924519.1
   Rhea 24299; KEGG R01993

2. aspartate carbamoyltransferase;aspartate transcarbamylase (ASPCARBTRANS-RXN), EC 2.1.3.2
   carbamoyl phosphate + L-aspartate ⇌ N-carbamoyl-L-aspartate + H+ + phosphate  (system)
   Genes: WP_001293826.1
   Rhea 20016; KEGG R01397

3. carbamoyl phosphate synthase;carbamoyl-phosphate synthetase;carbamoyl phosphate synthetase;glutamine-dependent carbamoyl-phosphate synthase;carbamoyl-phosphate synthase (glutamine-hydrolysing) (CARBPSYN-RXN), EC 6.3.5.5
   2 ATP + L-glutamine + hydrogencarbonate + H2O → 2 ADP + carbamoyl phosphate + L-glutamate + 2 H+ + phosphate  (system)
   Genes: WP_000166848.1 or WP_001126422.1
   Rhea 18634; KEGG R00575

4. orotidine-5'-phosphate decarboxylase;orotidine 5'-phosphate decarboxylase (OROTPDECARB-RXN), EC 4.1.1.23
   orotidine 5'-phosphate + H+ → CO2 + UMP  (system)
   Genes: WP_001206744.1
   Rhea 11597; KEGG R00965

5. dihydroorotate dehydrogenase (OROTATE-REDUCTASE-NADH-RXN), EC 1.3.1.14
   (S)-dihydroorotate + NAD+ → NADH + orotate + H+  (system)
   Genes: WP_000210681.1 or WP_009755364.1
   Rhea 13513; KEGG R01869

6. orotate phosphoribosyltransferase (OROPRIBTRANS-RXN), EC 2.4.2.10
   orotidine 5'-phosphate + diphosphate ⇌ orotate + 5-phospho-alpha-D-ribose 1-diphosphate  (system)
   Genes: WP_000170904.1
   Rhea 10383; KEGG R01870

Genes: WP_000924519.1, WP_001293826.1, WP_000166848.1, WP_001126422.1, WP_001206744.1, WP_000210681.1, WP_009755364.1, WP_000170904.1